Nucleotide Metabolism in an organism or community that the file does not name
Subsystem of 397_or_mb1_mdr_rdr_dp_mb2_lib_bz_fix (JorgeAEP/JorgeEspejel_MasterThesis), a genome-scale metabolic model of an organism or community that the file does not name. It holds 5 reactions and 4 genes.
The model file names no subsystems; reactions are grouped by the subsystem or pathway that their identifiers have in BiGG, VMH, KEGG or MetaCyc, so a group may be only a fragment of its pathway.

1. CTP synthase  NH3 (CTPS1), EC 6.3.4.2
   ATP + Ammonium + UTP → ADP + CTP + 2 H+ + Phosphate  (cytosol)
   Genes: NHOLFE_02337 or NHOLFE_05790
   Rhea 16597, 16598; KEGG R00571; MetaNetX MNXR96944

2. ATP deoxyguanosine 5'-phosphotransferase (DGNSK_1)
   ATP + Deoxyguanosine → ADP + DGMP + H+  (cytosol)

3. Deoxyuridine kinase (ATP:Deoxyuridine) (DURIK1_1)
   ATP + Deoxyuridine → ADP + DUMP + H+  (cytosol)

4. 5-Methylcytosine aminohydrolase (MCSNAH), EC 3.5.4.1
   5-Methylcytosine + H2O + H+ → Ammonium + Thymine  (cytosol)
   Genes: NHOLFE_02022 or NHOLFE_02983
   Rhea 30759, 30760; KEGG R01411; MetaNetX MNXR101425

5. Purine-nucleoside phosphorylase (Deoxyinosine) (PUNP6_1)
   Deoxyinosine + Phosphate ⇌ 2-Deoxy-D-ribose 1-phosphate + Hypoxanthine  (cytosol)

Genes: NHOLFE_02337, NHOLFE_05790, NHOLFE_02022, NHOLFE_02983